iNS937 (AdrianoSilva19/Lipid_GEM): Butanoate metabolism
Organism: an organism or community that the file does not name
15 reactions and 10 genes.

- Acetate + Butanoyl-CoA <=> Acetyl-CoA + Butyrate (n-C4:0) in the cytoplasm. butanoyl-CoA:acetate CoA transferase, no gene assigned.
- Butanoyl-CoA + NAD+ <=> Crotonoyl-CoA + H+ + NADH in the cytoplasm. butanoyl-CoA:(acceptor) 2,3-oxidoreductase, encoded by evm.model.NODE_612_length_19930_cov_53.298798.5.
- (S)-3-Hydroxybutanoyl-CoA <=> Crotonoyl-CoA + H2O in the cytoplasm. 3-Hydroxybutanoyl-CoA hydro-lyase, encoded by NSV4U007915.m.26248 or evm.model.NODE_4790_length_3560_cov_26.018259.1.
- (R)-3-Hydroxybutanoyl-CoA <=> Crotonoyl-CoA + H2O in the cytoplasm. (3R)-3-Hydroxybutanoyl-CoA hydro-lyase (EC 4.2.1.55), encoded by NSV4U007915.m.26248.
- Butanal + H+ + NADH => 1-Butanol + NAD+ in the cytoplasm. butanol synthase (EC 1.1.1, 1.1.1.-), encoded by evm.model.NODE_288_length_6395_cov_57.557156.2.
- Butanal + H+ + NADPH => 1-Butanol + NADP+ in the cytoplasm. butanol synthase (NADPH), encoded by evm.model.NODE_288_length_6395_cov_57.557156.2.
- (R)-3-Hydroxybutanoate + NAD+ <=> Acetoacetate + H+ + NADH in the mitochondrion. 3-Hydroxybutanoate:NAD+ oxidoreductase, mitochondria, encoded by NSV4U004819.m.22111 or NSV4U005580.m.23191 or evm.model.NODE_12998_length_82613_cov_45.756855.21.
- (R)-3-Hydroxybutanoate + NAD+ <=> Acetoacetate + H+ + NADH in the peroxisome. 3-Hydroxybutanoate:NAD+ oxidoreductase, glyoxysome (EC 1.1.1.30), encoded by NSV4U004819.m.22111 or NSV4U005580.m.23191 or evm.model.NODE_12998_length_82613_cov_45.756855.21.
- H2O + NAD+ + Succinic semialdehyde => 2 H+ + NADH + Succinate in the H. succinate-semialdehyde:NAD+ oxidoreductase, chloroplast (EC 1.2.1.16, 1.2.1.24), encoded by NSV4U002753.m.18895.
- H2O + NAD+ + Succinic semialdehyde => 2 H+ + NADH + Succinate in the mitochondrion. succinate-semialdehyde:NAD+ oxidoreductase, mitochondria, encoded by NSV4U002753.m.18895.
- (S)-3-Hydroxybutanoyl-CoA <=> Crotonoyl-CoA + H2O in the mitochondrion. 3-Hydroxybutanoyl-CoA hydro-lyase, mitochondria, encoded by evm.model.NODE_7751_length_15947_cov_24.350849.4 or evm.model.NODE_4790_length_3560_cov_26.018259.1.
- (S)-3-Hydroxybutanoyl-CoA + NAD+ => Acetoacetyl-CoA + H+ + NADH in the cytoplasm. 3-Hydroxybutanoyl-CoA:NAD+ oxidoreductase, encoded by evm.model.NODE_4790_length_3560_cov_26.018259.1.
- Acetoacetyl-CoA + H+ + NADPH <=> (S)-3-Hydroxybutanoyl-CoA + NADP+ in the cytoplasm. 3-Hydroxybutanoyl-CoA:NADP+ oxidoreductase, encoded by NSV4U004033.m.20897.
- Acetoacetyl-CoA + H+ + NADPH <=> (S)-3-Hydroxybutanoyl-CoA + NADP+ in the mitochondrion. 3-Hydroxybutanoyl-CoA:NADP+ oxidoreductase, mitochondria, encoded by NSV4U004033.m.20897.
- (S)-3-Hydroxybutanoyl-CoA + NAD+ => Acetoacetyl-CoA + H+ + NADH in the mitochondrion. 3-Hydroxybutanoyl-CoA:NAD+ oxidoreductase, mitochondria, encoded by evm.model.NODE_4790_length_3560_cov_26.018259.1.

Genes: evm.model.NODE_612_length_19930_cov_53.298798.5, evm.model.NODE_288_length_6395_cov_57.557156.2, NSV4U007915.m.26248, evm.model.NODE_4790_length_3560_cov_26.018259.1, evm.model.NODE_7751_length_15947_cov_24.350849.4, NSV4U004033.m.20897, NSV4U004819.m.22111, NSV4U005580.m.23191, evm.model.NODE_12998_length_82613_cov_45.756855.21, NSV4U002753.m.18895